One subsystem of KBase model GCF_000015885.1, a genome-scale metabolic model of Actinobacillus pleuropneumoniae serovar 5b str. L20: 6 reactions and 6 genes.
The model file names no subsystems; reactions are grouped by the subsystem or pathway that their identifiers have in BiGG, VMH, KEGG or MetaCyc, so a group may be only a fragment of its pathway.

reaction | equation | compartment | EC | gene rule | PMID
ATP:D-fructose-1-phosphate 6-phosphotransferase | ATP + D-fructose-1-phosphate <-> ADP + H+ + D-fructose-1,6-bisphosphate | cytosol | 2.7.1.56 | APL_RS01775 | -
D-Fructose 1-phosphate D-glyceraldehyde-3-phosphate-lyase | D-fructose-1-phosphate <-> Glycerone-phosphate + D-Glyceraldehyde | cytosol | 4.1.2.13 | APL_RS06525 | -
L-Fuculose-1-phosphate lactaldehyde-lyase | L-Fuculose1-phosphate <-> Glycerone-phosphate + L-Lactaldehyde | cytosol | 4.1.2.17 | APL_RS08955 | -
L-fucose aldose-ketose-isomerase | L-Fucose <-> L-Fuculose | cytosol | 5.3.1.25, 5.3.1.3 | APL_RS08940 | -
ATP:L-fuculose 1-phosphotransferase | ATP + L-Fuculose <-> ADP + H+ + L-Fuculose1-phosphate | cytosol | 2.7.1.51 | APL_RS08945 | -
D-Mannose 6-phosphate 1,6-phosphomutase | D-mannose-6-phosphate <-> D-Mannose1-phosphate | cytosol | 5.4.2.8 | APL_RS03410 | -

Subsystem: Fructose and mannose metabolism